# De Novo Triacylglycerol Biosynthesis TG(20:0/16:0/20:1(11Z)) (SMP0152601)

Organism: Bos taurus
Category: Metabolite Pathway / Metabolic
Propagated by homology from SMP0018916

## Reactions among these elements
1. PA(20:0/16:0) + Water => DG(20:0/16:0/0:0) + Phosphate; catalyst: Phosphatidate phosphatase
2. DG(20:0/16:0/0:0) + Gondoyl-CoA => TG(20:0/16:0/20:1(11Z)) + Coenzyme A; catalyst: Diacylglycerol O-acyltransferase
3. Dihydroxyacetone phosphate + NADH => Glycerol 3-phosphate + NAD; catalyst: Glycerol-3-phosphate dehydrogenase [NAD(+)], cytoplasmic (GPD1)
4. Eicosanoyl-CoA + Glycerol 3-phosphate => Coenzyme A + LysoPA(20:0/0:0); catalyst: Glycerol-3-phosphate acyltransferase (GNPAT)

## Proteins
Glycerol-3-phosphate dehydrogenase [NAD(+)], cytoplasmic (GPD1, Q5EA88)

## Metabolites
Coenzyme A; DG(20:0/16:0/0:0); Dihydroxyacetone phosphate; Eicosanoyl-CoA; Glycerol 3-phosphate; Gondoyl-CoA; Hydrogen Ion; LysoPA(20:0/0:0); NAD; NADH; PA(20:0/16:0); Phosphate; TG(20:0/16:0/20:1(11Z)); Water

## Summary
A triglyceride (TG, triacylglycerol, TAG, or triacylglyceride) is an ester derived from glycerol and three fatty acids. Triglycerides are the main constituents of body fat in humans and other animals, as well as vegetable fat. They are also present in the blood to enable the bidirectional transference of adipose fat and blood glucose from the liver, and are a major component of human skin oils. (Wikipedia) De novo biosynthesis of triglycerides is also known as the phosphatidic acid pathway, and it is mainly associated with the liver and adipose tissue. All membrane-localized enzymes are coloured dark green in the image. First, dihydroxyacetone phosphate (or glycerone phosphate) from glycolysis is used by the cytosolic enzyme glycerol-3-phosphate dehydrogenase [NAD(+)] to synthesize sn-glycerol 3-phosphate. Second, the mitochondrial outer membrane enzyme glycerol-3-phosphate acyltransferase esterifies an acyl-group to the sn-1 position of sn-glycerol 3-phosphate to form 1-acyl-sn-glycerol 3-phosphate (lysophosphatidic acid or LPA). The next three steps are localized to the endoplasmic reticulum membrane. The enzyme 1-acyl-sn-glycerol-3-phosphate acyltransferase converts LPA into phosphatidic acid (1,2-diacyl-sn-glycerol 3-phosphate) by esterifying an acyl-group to the sn-2 position of the glycerol backbone. Next, magnesium-dependent phosphatidate phosphatase catalyzes the conversion of phosphatidic acid into diacylglycerol. Last, the enzyme diacylglycerol O-acyltransferase synthesizes triacylglycerol from diacylglycerol and a fatty acyl-CoA.

## References
PMID 16305752, PMID 16276094, PMID 11860120, PMID 19393038, PMID 11827942, PMID 12077321